Fatty acid metabolism - Chlamydia trachomatis RC-L2(s)/3
KEGG pathway ctrw01212
Organism: Chlamydia trachomatis RC-L2(s)/3 (Prokaryotes > Bacteria > Chlamydiota > Chlamydia)
Projected from a reference pathway through KEGG orthologs, so not all of it need apply to this organism.
Class: Pathway map

Fatty acid biosynthesis, elongation (module M00083, complete in this genome)
(1) Acetyl-[acyl-carrier protein] + Malonyl-[acyl-carrier protein] => Acetoacetyl-[acp]. Acetyl-[acyl-carrier protein] + Malonyl-[acyl-carrier protein] <=> Acetoacetyl-[acp] + CO2 + Acyl-carrier protein (R04355, EC 2.3.1.179). Catalysed by 3-oxoacyl-[acyl-carrier-protein] synthase II: CTRC3_04120.
(2) Acetoacetyl-[acp] => (3R)-3-Hydroxybutanoyl-[acyl-carrier protein]. (3R)-3-Hydroxybutanoyl-[acyl-carrier protein] + NADP+ <=> Acetoacetyl-[acp] + NADPH + H+ (R04533, EC 1.1.1.100). Catalysed by 3-oxoacyl-[acyl-carrier protein] reductase: fabG (CTRC3_01240).
(3) (3R)-3-Hydroxybutanoyl-[acyl-carrier protein] => But-2-enoyl-[acyl-carrier protein]. (3R)-3-Hydroxybutanoyl-[acyl-carrier protein] <=> But-2-enoyl-[acyl-carrier protein] + H2O (R04428, EC 4.2.1.59). Catalysed by 3-hydroxyacyl-[acyl-carrier-protein] dehydratase: fabZ (CTRC3_02835).
(4) But-2-enoyl-[acyl-carrier protein] => Butyryl-[acp]. Butyryl-[acp] + NAD+ <=> But-2-enoyl-[acyl-carrier protein] + NADH + H+ (R04429, EC 1.3.1.9). Catalysed by enoyl-[acyl-carrier protein] reductase I: CTRC3_00545. Alternatively: Butyryl-[acp] + NADP+ <=> But-2-enoyl-[acyl-carrier protein] + NADPH + H+ (R04430, EC 1.3.1.10). Catalysed by enoyl-[acyl-carrier protein] reductase I: CTRC3_00545.
(5) Butyryl-[acp] + Malonyl-[acyl-carrier protein] => 3-Oxohexanoyl-[acp]. Butyryl-[acp] + Malonyl-[acyl-carrier protein] <=> 3-Oxohexanoyl-[acp] + CO2 + Acyl-carrier protein (R04952, EC 2.3.1.179). Catalysed by 3-oxoacyl-[acyl-carrier-protein] synthase II: CTRC3_04120.
(6) 3-Oxohexanoyl-[acp] => (3R)-3-Hydroxyhexanoyl-[acyl-carrier protein]. (3R)-3-Hydroxyhexanoyl-[acyl-carrier protein] + NADP+ <=> 3-Oxohexanoyl-[acp] + NADPH + H+ (R04953, EC 1.1.1.100). Catalysed by 3-oxoacyl-[acyl-carrier protein] reductase: fabG.
(7) (3R)-3-Hydroxyhexanoyl-[acyl-carrier protein] => trans-Hex-2-enoyl-[acp]. (3R)-3-Hydroxyhexanoyl-[acyl-carrier protein] <=> trans-Hex-2-enoyl-[acp] + H2O (R04954, EC 4.2.1.59). Catalysed by 3-hydroxyacyl-[acyl-carrier-protein] dehydratase: fabZ.
(8) trans-Hex-2-enoyl-[acp] => Hexanoyl-[acp]. Hexanoyl-[acp] + NAD+ <=> trans-Hex-2-enoyl-[acp] + NADH + H+ (R04955, EC 1.3.1.9). Catalysed by enoyl-[acyl-carrier protein] reductase I: CTRC3_00545. Alternatively: Hexanoyl-[acp] + NADP+ <=> trans-Hex-2-enoyl-[acp] + NADPH + H+ (R04956, EC 1.3.1.10). Catalysed by enoyl-[acyl-carrier protein] reductase I: CTRC3_00545.
(9) Hexanoyl-[acp] + Malonyl-[acyl-carrier protein] => 3-Oxooctanoyl-[acp]. Hexanoyl-[acp] + Malonyl-[acyl-carrier protein] <=> 3-Oxooctanoyl-[acp] + CO2 + Acyl-carrier protein (R04957, EC 2.3.1.179). Catalysed by 3-oxoacyl-[acyl-carrier-protein] synthase II: CTRC3_04120.
(10) 3-Oxooctanoyl-[acp] => (3R)-3-Hydroxyoctanoyl-[acyl-carrier protein]. (3R)-3-Hydroxyoctanoyl-[acyl-carrier protein] + NADP+ <=> 3-Oxooctanoyl-[acp] + NADPH + H+ (R04536, EC 1.1.1.100). Catalysed by 3-oxoacyl-[acyl-carrier protein] reductase: fabG.
(11) (3R)-3-Hydroxyoctanoyl-[acyl-carrier protein] => trans-Oct-2-enoyl-[acp]. (3R)-3-Hydroxyoctanoyl-[acyl-carrier protein] <=> trans-Oct-2-enoyl-[acp] + H2O (R04537, EC 4.2.1.59). Catalysed by 3-hydroxyacyl-[acyl-carrier-protein] dehydratase: fabZ.
(12) trans-Oct-2-enoyl-[acp] => Octanoyl-[acp]. Octanoyl-[acp] + NAD+ <=> trans-Oct-2-enoyl-[acp] + NADH + H+ (R04958, EC 1.3.1.9). Catalysed by enoyl-[acyl-carrier protein] reductase I: CTRC3_00545. Alternatively: Octanoyl-[acp] + NADP+ <=> trans-Oct-2-enoyl-[acp] + NADPH + H+ (R04959, EC 1.3.1.10). Catalysed by enoyl-[acyl-carrier protein] reductase I: CTRC3_00545.
(13) Octanoyl-[acp] + Malonyl-[acyl-carrier protein] => 3-Oxodecanoyl-[acp]. Octanoyl-[acp] + Malonyl-[acyl-carrier protein] <=> 3-Oxodecanoyl-[acp] + CO2 + Acyl-carrier protein (R04960, EC 2.3.1.179). Catalysed by 3-oxoacyl-[acyl-carrier-protein] synthase II: CTRC3_04120.
(14) 3-Oxodecanoyl-[acp] => (3R)-3-Hydroxydecanoyl-[acyl-carrier protein]. (3R)-3-Hydroxydecanoyl-[acyl-carrier protein] + NADP+ <=> 3-Oxodecanoyl-[acp] + NADPH (R04534, EC 1.1.1.100). Catalysed by 3-oxoacyl-[acyl-carrier protein] reductase: fabG.
(15) (3R)-3-Hydroxydecanoyl-[acyl-carrier protein] => trans-Dec-2-enoyl-[acp]. (3R)-3-Hydroxydecanoyl-[acyl-carrier protein] <=> trans-Dec-2-enoyl-[acp] + H2O (R04535, EC 4.2.1.59). Catalysed by 3-hydroxyacyl-[acyl-carrier-protein] dehydratase: fabZ.
(16) trans-Dec-2-enoyl-[acp] => Decanoyl-[acp]. Decanoyl-[acp] + NAD+ <=> trans-Dec-2-enoyl-[acp] + NADH + H+ (R04961, EC 1.3.1.9). Catalysed by enoyl-[acyl-carrier protein] reductase I: CTRC3_00545. Alternatively: Decanoyl-[acp] + NADP+ <=> trans-Dec-2-enoyl-[acp] + NADPH + H+ (R04962, EC 1.3.1.10). Catalysed by enoyl-[acyl-carrier protein] reductase I: CTRC3_00545.
(17) Decanoyl-[acp] + Malonyl-[acyl-carrier protein] => 3-Oxododecanoyl-[acp]. Decanoyl-[acp] + Malonyl-[acyl-carrier protein] <=> 3-Oxododecanoyl-[acp] + CO2 + Acyl-carrier protein (R04963, EC 2.3.1.179). Catalysed by 3-oxoacyl-[acyl-carrier-protein] synthase II: CTRC3_04120.
(18) 3-Oxododecanoyl-[acp] => (3R)-3-Hydroxydodecanoyl-[acyl-carrier protein]. (3R)-3-Hydroxydodecanoyl-[acyl-carrier protein] + NADP+ <=> 3-Oxododecanoyl-[acp] + NADPH + H+ (R04964, EC 1.1.1.100). Catalysed by 3-oxoacyl-[acyl-carrier protein] reductase: fabG.
(19) (3R)-3-Hydroxydodecanoyl-[acyl-carrier protein] => trans-Dodec-2-enoyl-[acp]. (3R)-3-Hydroxydodecanoyl-[acyl-carrier protein] <=> trans-Dodec-2-enoyl-[acp] + H2O (R04965, EC 4.2.1.59). Catalysed by 3-hydroxyacyl-[acyl-carrier-protein] dehydratase: fabZ.
(20) trans-Dodec-2-enoyl-[acp] => Dodecanoyl-[acyl-carrier protein]. Dodecanoyl-[acyl-carrier protein] + NAD+ <=> trans-Dodec-2-enoyl-[acp] + NADH + H+ (R04724, EC 1.3.1.9). Catalysed by enoyl-[acyl-carrier protein] reductase I: CTRC3_00545. Alternatively: Dodecanoyl-[acyl-carrier protein] + NADP+ <=> trans-Dodec-2-enoyl-[acp] + NADPH + H+ (R04725, EC 1.3.1.10). Catalysed by enoyl-[acyl-carrier protein] reductase I: CTRC3_00545.
(21) Dodecanoyl-[acyl-carrier protein] + Malonyl-[acyl-carrier protein] => 3-Oxotetradecanoyl-[acp]. Dodecanoyl-[acyl-carrier protein] + Malonyl-[acyl-carrier protein] <=> 3-Oxotetradecanoyl-[acp] + CO2 + Acyl-carrier protein (R04726, EC 2.3.1.179). Catalysed by 3-oxoacyl-[acyl-carrier-protein] synthase II: CTRC3_04120.
(22) 3-Oxotetradecanoyl-[acp] => (3R)-3-Hydroxytetradecanoyl-[acyl-carrier protein]. (3R)-3-Hydroxytetradecanoyl-[acyl-carrier protein] + NADP+ <=> 3-Oxotetradecanoyl-[acp] + NADPH + H+ (R04566, EC 1.1.1.100). Catalysed by 3-oxoacyl-[acyl-carrier protein] reductase: fabG.
(23) (3R)-3-Hydroxytetradecanoyl-[acyl-carrier protein] => trans-Tetradec-2-enoyl-[acp]. (3R)-3-Hydroxytetradecanoyl-[acyl-carrier protein] <=> trans-Tetradec-2-enoyl-[acp] + H2O (R04568, EC 4.2.1.59). Catalysed by 3-hydroxyacyl-[acyl-carrier-protein] dehydratase: fabZ.
(24) trans-Tetradec-2-enoyl-[acp] => Tetradecanoyl-[acp]. Tetradecanoyl-[acp] + NAD+ <=> trans-Tetradec-2-enoyl-[acp] + NADH + H+ (R04966, EC 1.3.1.9). Catalysed by enoyl-[acyl-carrier protein] reductase I: CTRC3_00545. Alternatively: Tetradecanoyl-[acp] + NADP+ <=> trans-Tetradec-2-enoyl-[acp] + NADPH + H+ (R04967, EC 1.3.1.10). Catalysed by enoyl-[acyl-carrier protein] reductase I: CTRC3_00545.
(25) Tetradecanoyl-[acp] + Malonyl-[acyl-carrier protein] => 3-Oxohexadecanoyl-[acp]. Tetradecanoyl-[acp] + Malonyl-[acyl-carrier protein] <=> 3-Oxohexadecanoyl-[acp] + CO2 + Acyl-carrier protein (R04968, EC 2.3.1.179). Catalysed by 3-oxoacyl-[acyl-carrier-protein] synthase II: CTRC3_04120.
(26) 3-Oxohexadecanoyl-[acp] => (3R)-3-Hydroxypalmitoyl-[acyl-carrier protein]. (3R)-3-Hydroxypalmitoyl-[acyl-carrier protein] + NADP+ <=> 3-Oxohexadecanoyl-[acp] + NADPH + H+ (R04543, EC 1.1.1.100). Catalysed by 3-oxoacyl-[acyl-carrier protein] reductase: fabG.
(27) (3R)-3-Hydroxypalmitoyl-[acyl-carrier protein] => trans-Hexadec-2-enoyl-[acp]. (3R)-3-Hydroxypalmitoyl-[acyl-carrier protein] <=> trans-Hexadec-2-enoyl-[acp] + H2O (R04544, EC 4.2.1.59). Catalysed by 3-hydroxyacyl-[acyl-carrier-protein] dehydratase: fabZ.
(28) trans-Hexadec-2-enoyl-[acp] => Hexadecanoyl-[acp]. Hexadecanoyl-[acp] + NAD+ <=> trans-Hexadec-2-enoyl-[acp] + NADH + H+ (R04969, EC 1.3.1.9). Catalysed by enoyl-[acyl-carrier protein] reductase I: CTRC3_00545. Alternatively: Hexadecanoyl-[acp] + NADP+ <=> trans-Hexadec-2-enoyl-[acp] + NADPH + H+ (R04970, EC 1.3.1.10). Catalysed by enoyl-[acyl-carrier protein] reductase I: CTRC3_00545.

Fatty acid biosynthesis, initiation (module M00082, complete in this genome)
(1) Acetyl-CoA => Malonyl-CoA. ATP + Acetyl-CoA + HCO3- <=> ADP + Orthophosphate + Malonyl-CoA (R00742, EC 6.4.1.2). Catalysed by acetyl-CoA carboxylase, biotin carboxylase subunit: CTRC3_00655; acetyl-CoA carboxylase carboxyl transferase subunit alpha: CTRC3_01385; acetyl-CoA carboxylase carboxyl transferase subunit beta: CTRC3_01525; acetyl-CoA carboxylase biotin carboxyl carrier protein: CTRC3_00650.
(2) Malonyl-CoA => Malonyl-[acyl-carrier protein]. Malonyl-CoA + Acyl-carrier protein <=> CoA + Malonyl-[acyl-carrier protein] (R01626, EC 2.3.1.39). Catalysed by [acyl-carrier-protein] S-malonyltransferase: CTRC3_01245.
(3) From the substrate of step 1: Acetyl-CoA => Acetyl-[acyl-carrier protein]. Reaction R01624. No gene is listed for this step.
(4) Acetyl-[acyl-carrier protein] + Malonyl-[acyl-carrier protein] => Acetoacetyl-[acp]. Reaction R04355 (CTRC3_04120), as in step 1 of module M00083.
Alternative to steps 3-4: Acetyl-CoA + Malonyl-[acyl-carrier protein] => Acetoacetyl-[acp]. Acetyl-CoA + Malonyl-[acyl-carrier protein] <=> Acetoacetyl-[acp] + CoA + CO2 (R10707, EC 2.3.1.180). Catalysed by 3-oxoacyl-[acyl-carrier-protein] synthase III: CTRC3_01250.

Further reactions
Hexadecanoyl-[acp] => 3-Oxostearoyl-[acp]. Hexadecanoyl-[acp] + Malonyl-[acyl-carrier protein] <=> 3-Oxostearoyl-[acp] + Acyl-carrier protein + CO2 (R07762, EC 2.3.1.179). Catalysed by 3-oxoacyl-[acyl-carrier-protein] synthase II: CTRC3_04120.
3-Oxostearoyl-[acp] => (3R)-3-Hydroxyoctadecanoyl-[acyl-carrier protein]. 3-Oxostearoyl-[acp] + NADPH + H+ <=> (3R)-3-Hydroxyoctadecanoyl-[acyl-carrier protein] + NADP+ (R07763, EC 1.1.1.100). Catalysed by 3-oxoacyl-[acyl-carrier protein] reductase: fabG.
(3R)-3-Hydroxyoctadecanoyl-[acyl-carrier protein] => (2E)-Octadecenoyl-[acp]. (3R)-3-Hydroxyoctadecanoyl-[acyl-carrier protein] <=> (2E)-Octadecenoyl-[acp] + H2O (R07764, EC 2.3.1.-, 4.2.1.-). Catalysed by 3-hydroxyacyl-[acyl-carrier-protein] dehydratase: fabZ.
(2E)-Octadecenoyl-[acp] => Octadecanoyl-[acyl-carrier protein]. (2E)-Octadecenoyl-[acp] + NADH + H+ <=> Octadecanoyl-[acyl-carrier protein] + NAD+ (R07765, EC 1.3.1.9). Catalysed by enoyl-[acyl-carrier protein] reductase I: CTRC3_00545.

Modules complete in this genome
Fatty acid biosynthesis, initiation (M00082)
Fatty acid biosynthesis, elongation (M00083)

Related pathways
Citrate cycle (TCA cycle)
